Transport in Leuconostoc citreum
Subsystem of Leuconostoc citreum 1300 LCIT 132 3537 30873 (ModelSEED/AGORA2_models), a genome-scale metabolic model of Leuconostoc citreum. It holds 62 reactions and 64 genes.
The model file names no subsystems; reactions are grouped by the subsystem or pathway that their identifiers have in BiGG, VMH, KEGG or MetaCyc, so a group may be only a fragment of its pathway.

1. N-Acetyl-D-glucosamine transport via PEP:Pyr PTS (ACGApts), EC 2.7.1.69
   N-acetyl-D-glucosamine [extracellular] + Phosphoenolpyruvate [cytoplasm] → N-acetyl-D-glucosamine 6-phosphate(2-) [cytoplasm] + Pyruvate [cytoplasm]
   Genes: unknown genes and ADC70_RS04370

2. arbutin transport via PEP:Pyr PTS (ARBTpts)
   Arbutin [extracellular] + Phosphoenolpyruvate [cytoplasm] → Arbutin 6-phosphate [cytoplasm] + Pyruvate [cytoplasm]
   Genes: ADC70_RS04370 and unknown genes

3. L-arabinose transport via ABC system (ARBabc), EC 3.6.3.17
   L-arabinose [extracellular] + ATP [cytoplasm] + Water [cytoplasm] → ADP [cytoplasm] + L-arabinose [cytoplasm] + proton [cytoplasm] + hydrogenphosphate [cytoplasm]
   Genes: ADC70_RS07390

4. L-arabinose transport via proton symport (ARBt2r)
   L-arabinose [extracellular] + proton [extracellular] ⇌ L-arabinose [cytoplasm] + proton [cytoplasm]
   Genes: ADC70_RS05185

5. arsenobetaine transport in via ABC system (ARSENBabc)
   Arsenobetaine [extracellular] + ATP [cytoplasm] + Water [cytoplasm] → ADP [cytoplasm] + Arsenobetaine [cytoplasm] + proton [cytoplasm] + hydrogenphosphate [cytoplasm]
   Genes: ADC70_RS03720 and ADC70_RS03720 and ADC70_RS03725

6. L-asparagine reversible transport via proton symport (ASNt2r)
   L-asparagine [extracellular] + proton [extracellular] ⇌ L-asparagine [cytoplasm] + proton [cytoplasm]

7. cadmium transport out via ABC system (CD2abc1), EC 3.6.3.3, 3.6.3.46
   ATP [cytoplasm] + Cadmium [cytoplasm] + Water [cytoplasm] → ADP [cytoplasm] + Cadmium [extracellular] + proton [cytoplasm] + hydrogenphosphate [cytoplasm]
   Genes: ADC70_RS01970 or ADC70_RS05240 or ADC70_RS05235

8. cobalt transport in/out via permease (no H+) (COBALTt5)
   Co2+ [cytoplasm] ⇌ Co2+ [extracellular]
   Genes: ADC70_RS00870 or ADC70_RS00090 or ADC70_RS05280

9. Crotono-betaine ABC transport (CTBTabc)
   ATP [cytoplasm] + crotonobetaine [extracellular] + Water [cytoplasm] → ADP [cytoplasm] + crotonobetaine [cytoplasm] + proton [cytoplasm] + hydrogenphosphate [cytoplasm]
   Genes: ADC70_RS03725 and ADC70_RS03720 and ADC70_RS03720

10. diacetyl transport out via proton antiport (DACTt3)
   Diacetyl [cytoplasm] + proton [extracellular] → Diacetyl [extracellular] + proton [cytoplasm]

11. D-Alanine Transport via Proton Symport (DALAt2r)
   D-alanine [extracellular] + proton [extracellular] ⇌ D-alanine [cytoplasm] + proton [cytoplasm]
   Genes: ADC70_RS08325 or (ADC70_RS08325 and unknown gene)

12. iron (II) transport via ABC system (FE2abc)
   ATP [cytoplasm] + Fe2+ [extracellular] + Water [cytoplasm] → ADP [cytoplasm] + Fe2+ [cytoplasm] + proton [cytoplasm] + hydrogenphosphate [cytoplasm]

13. iron (III) transport via ABC system (FE3abc), EC 3.6.3.30
   ATP [cytoplasm] + Fe3+ [extracellular] + Water [cytoplasm] → ADP [cytoplasm] + Fe3+ [cytoplasm] + proton [cytoplasm] + hydrogenphosphate [cytoplasm]

14. Folate Transport via Proton Symport (FOLt)
   Folate [extracellular] + proton [extracellular] ⇌ Folate [cytoplasm] + proton [cytoplasm]

15. D-fructose transport via PEP:Pyr PTS (FRUpts)
   D-Fructose [extracellular] + Phosphoenolpyruvate [cytoplasm] → D-Fructose 1-phosphate [cytoplasm] + Pyruvate [cytoplasm]
   Genes: ADC70_RS04370 and ADC70_RS06455 and unknown gene and ADC70_RS06455 and ADC70_RS06455

16. Galactitol transport via PEP:Pyr PTS (GALTpts)
   galactitol [extracellular] + Phosphoenolpyruvate [cytoplasm] → Galactitol 1-phosphate [cytoplasm] + Pyruvate [cytoplasm]
   Genes: ADC70_RS04370 and unknown genes

17. D-glucosamine transport via PEP:Pyr PTS (GAMpts)
   D-Glucosamine [extracellular] + Phosphoenolpyruvate [cytoplasm] → D-Glucosamine 6-phosphate [cytoplasm] + Pyruvate [cytoplasm]
   Genes: ADC70_RS04370 and unknown gene

18. gbbtn[c] ABC transport (GBBTNabc)
   ATP [cytoplasm] + gamma-butyrobetaine [extracellular] + Water [cytoplasm] → ADP [cytoplasm] + gamma-butyrobetaine [cytoplasm] + proton [cytoplasm] + hydrogenphosphate [cytoplasm]
   Genes: ADC70_RS03720 and ADC70_RS03720 and ADC70_RS03725

19. D-gluconate transport via proton symport, reversible (GLCNt2r)
   D-gluconate [extracellular] + proton [extracellular] ⇌ D-gluconate [cytoplasm] + proton [cytoplasm]
   Genes: ADC70_RS01980

20. D-glucose transport via ABC system (GLCabc), EC 3.6.3.17
   ATP [cytoplasm] + D-glucose [extracellular] + Water [cytoplasm] → ADP [cytoplasm] + D-glucose [cytoplasm] + proton [cytoplasm] + hydrogenphosphate [cytoplasm]
   Genes: ADC70_RS07390

21. D-glucose transport via PEP:Pyr PTS (GLCpts)
   D-glucose [extracellular] + Phosphoenolpyruvate [cytoplasm] → D-Glucose 6-phosphate [cytoplasm] + Pyruvate [cytoplasm]
   Genes: unknown genes and ADC70_RS04370 and unknown genes

22. L-glutamine transport via ABC system (GLNabc), EC 3.6.3.21
   ATP [cytoplasm] + L-glutamine [extracellular] + Water [cytoplasm] → ADP [cytoplasm] + L-glutamine [cytoplasm] + proton [cytoplasm] + hydrogenphosphate [cytoplasm]
   Genes: (ADC70_RS02145 or ADC70_RS02150 or ADC70_RS02905) and (ADC70_RS02905 or ADC70_RS02155) and unknown gene

23. Glycine betaine transport via ABC system (GLYBabc)
   ATP [cytoplasm] + glycine betaine [extracellular] + Water [cytoplasm] → ADP [cytoplasm] + glycine betaine [cytoplasm] + proton [cytoplasm] + hydrogenphosphate [cytoplasm]
   Genes: (ADC70_RS03725 and ADC70_RS03720 and ADC70_RS03720) or ADC70_RS01540 or ADC70_RS03725

24. sn-Glycerol 3-phosphate transport via ABC system (GLYC3Pabc), EC 3.6.3.20
   ATP [cytoplasm] + Glycerol 3-phosphate [extracellular] + Water [cytoplasm] → ADP [cytoplasm] + Glycerol 3-phosphate [cytoplasm] + proton [cytoplasm] + hydrogenphosphate [cytoplasm]
   Genes: ADC70_RS07735 or ADC70_RS07750 or ADC70_RS07745 or ADC70_RS07740

25. Gly-Cys ABC transporter (GLYCYSabc)
   ATP [cytoplasm] + Gly-Cys [extracellular] + Water [cytoplasm] → ADP [cytoplasm] + Gly-Cys [cytoplasm] + proton [cytoplasm] + hydrogenphosphate [cytoplasm]
   Genes: ADC70_RS00645 or ADC70_RS02120 or ADC70_RS00635 or ADC70_RS02130 or ADC70_RS02125 or ADC70_RS00650 or ADC70_RS00630 or ADC70_RS04420 or ADC70_RS02140

26. Glycyl-L-tyrosine transport via ABC system (GLYTYRabc)
   ATP [cytoplasm] + Glycyl-L-tyrosine [extracellular] + Water [cytoplasm] → ADP [cytoplasm] + Glycyl-L-tyrosine [cytoplasm] + proton [cytoplasm] + hydrogenphosphate [cytoplasm]
   Genes: ADC70_RS02120 or ADC70_RS00645 or ADC70_RS02130 or ADC70_RS00635 or ADC70_RS02125 or ADC70_RS00650 or ADC70_RS02140 or ADC70_RS04420 or ADC70_RS00630

27. Heme transport via ABC system (HEMEti), EC 3.6.3.41
   ATP [cytoplasm] + Water [cytoplasm] + Protoheme [extracellular] → ADP [cytoplasm] + proton [cytoplasm] + Protoheme [cytoplasm] + hydrogenphosphate [cytoplasm]

28. L-histidine reversible transport via proton symport (HISt2r)
   proton [extracellular] + L-histidine [extracellular] ⇌ proton [cytoplasm] + L-histidine [cytoplasm]

29. L-isoleucine transport via ABC system (ILEabc)
   ATP [cytoplasm] + Water [cytoplasm] + L-isoleucine [extracellular] → ADP [cytoplasm] + proton [cytoplasm] + L-isoleucine [cytoplasm] + hydrogenphosphate [cytoplasm]
   Genes: ADC70_RS01045 or ADC70_RS01055 or ADC70_RS01050 or ADC70_RS01060

30. L-leucine transport via ABC system (LEUabc)
   ATP [cytoplasm] + Water [cytoplasm] + L-leucine [extracellular] → ADP [cytoplasm] + proton [cytoplasm] + L-leucine [cytoplasm] + hydrogenphosphate [cytoplasm]
   Genes: ADC70_RS01045 or ADC70_RS01055 or ADC70_RS01050 or ADC70_RS01060

31. maltohexaose transport via ABC system (MALTHXabc)
   ATP [cytoplasm] + Water [cytoplasm] + Maltohexaose [extracellular] → ADP [cytoplasm] + proton [cytoplasm] + Maltohexaose [cytoplasm] + hydrogenphosphate [cytoplasm]
   Genes: ADC70_RS07380 or ADC70_RS07375 or ADC70_RS07385

32. Maltotriose transport via ABC system (MALTTRabc), EC 3.6.3
   ATP [cytoplasm] + Water [cytoplasm] + maltotriose [extracellular] → ADP [cytoplasm] + proton [cytoplasm] + maltotriose [cytoplasm] + hydrogenphosphate [cytoplasm]
   Genes: unknown gene and ADC70_RS07385 and ADC70_RS07375 and ADC70_RS07380

33. maltose transport via ABC system (MALTabc), EC 3.6.3.19
   ATP [cytoplasm] + Water [cytoplasm] + Maltose [extracellular] → ADP [cytoplasm] + proton [cytoplasm] + Maltose [cytoplasm] + hydrogenphosphate [cytoplasm]
   Genes: ADC70_RS07390 or (ADC70_RS07380 and ADC70_RS07385 and ADC70_RS07375)

34. maltose transport via PEP:Pyr PTS (MALTpts)
   Maltose [extracellular] + Phosphoenolpyruvate [cytoplasm] → Maltose 6-phosphate [cytoplasm] + Pyruvate [cytoplasm]
   Genes: unknown genes and ADC70_RS04370

35. mannotriose transport via ABC transporter (MANTRabc)
   ATP [cytoplasm] + Water [cytoplasm] + mannotriose (beta-1,4) [extracellular] → ADP [cytoplasm] + proton [cytoplasm] + mannotriose (beta-1,4) [cytoplasm] + hydrogenphosphate [cytoplasm]

36. mannose transport via ABC transporter (MANabc)
   ATP [cytoplasm] + Water [cytoplasm] + D-Mannose [extracellular] → ADP [cytoplasm] + proton [cytoplasm] + D-Mannose [cytoplasm] + hydrogenphosphate [cytoplasm]

37. D-mannose transport via PEP:Pyr PTS (MANpts)
   D-Mannose [extracellular] + Phosphoenolpyruvate [cytoplasm] → D-Mannose 6-phosphate [cytoplasm] + Pyruvate [cytoplasm]
   Genes: ADC70_RS04305 or (ADC70_RS04315 and unknown gene and ADC70_RS04310 and ADC70_RS04370 and ADC70_RS04315)

38. D-methionine transport via ABC system (METDabc)
   ATP [cytoplasm] + Water [cytoplasm] + D-Methionine [extracellular] → ADP [cytoplasm] + proton [cytoplasm] + D-Methionine [cytoplasm] + hydrogenphosphate [cytoplasm]
   Genes: (ADC70_RS01835 or ADC70_RS04435 or ADC70_RS01840) and unknown gene and ADC70_RS01820

39. L-methionine S-oxide transport via ABC system (METSOX1abc)
   ATP [cytoplasm] + Water [cytoplasm] + L-Methionine Sulfoxide [extracellular] → ADP [cytoplasm] + proton [cytoplasm] + L-Methionine Sulfoxide [cytoplasm] + hydrogenphosphate [cytoplasm]
   Genes: (ADC70_RS04435 or ADC70_RS01835 or ADC70_RS01840) and unknown gene and ADC70_RS01820

40. L-methionine R-oxide transport via ABC system (METSOX2abc)
   ATP [cytoplasm] + Water [cytoplasm] + L-methionine-R-sulfoxide [extracellular] → ADP [cytoplasm] + proton [cytoplasm] + L-methionine-R-sulfoxide [cytoplasm] + hydrogenphosphate [cytoplasm]
   Genes: ADC70_RS01820 and unknown gene and (ADC70_RS01840 or ADC70_RS01835 or ADC70_RS04435)

41. L-methionine transport via ABC system (METabc)
   ATP [cytoplasm] + Water [cytoplasm] + L-methionine [extracellular] → ADP [cytoplasm] + proton [cytoplasm] + L-methionine [cytoplasm] + hydrogenphosphate [cytoplasm]
   Genes: ADC70_RS01820 and unknown gene and (ADC70_RS01835 or ADC70_RS04435 or ADC70_RS01840)

42. mannitol transport via PEP:Pyr PTS (MNLpts)
   D-Mannitol [extracellular] + Phosphoenolpyruvate [cytoplasm] → D-Mannitol 1-phosphate [cytoplasm] + Pyruvate [cytoplasm]
   Genes: unknown genes and ADC70_RS04370 and unknown gene

43. manganese transport in via proton symport (MNt2)
   proton [extracellular] + Mn2+ [extracellular] → proton [cytoplasm] + Mn2+ [cytoplasm]
   Genes: ADC70_RS03465

44. L-phenylalanine reversible transport via proton symport (PHEt2r)
   proton [extracellular] + L-phenylalanine [extracellular] ⇌ proton [cytoplasm] + L-phenylalanine [cytoplasm]

45. phosphate transport via ABC system (PIabc), EC 3.6.3.27
   ATP [cytoplasm] + Water [cytoplasm] + hydrogenphosphate [extracellular] → ADP [cytoplasm] + proton [cytoplasm] + 2 hydrogenphosphate [cytoplasm]
   Genes: (ADC70_RS06265 or ADC70_RS06270) and (ADC70_RS06240 or ADC70_RS06250) and ADC70_RS06255 and ADC70_RS06260

46. L-proline transport via ABC system (PROabc)
   ATP [cytoplasm] + Water [cytoplasm] + L-proline [extracellular] → ADP [cytoplasm] + proton [cytoplasm] + hydrogenphosphate [cytoplasm] + L-proline [cytoplasm]
   Genes: ADC70_RS01540

47. Putrescine-ABC transport (PTRCabc), EC 3.6.3.31
   ATP [cytoplasm] + Water [cytoplasm] + Putrescine [extracellular] → ADP [cytoplasm] + proton [cytoplasm] + hydrogenphosphate [cytoplasm] + Putrescine [cytoplasm]
   Genes: unknown genes and ADC70_RS08620 and (ADC70_RS08605 or ADC70_RS04055) and unknown gene and ADC70_RS08615 and ADC70_RS08610

48. salicin transport via PEP:Pyr PTS (SALCpts)
   Phosphoenolpyruvate [cytoplasm] + Salicin [extracellular] → Pyruvate [cytoplasm] + Salicin 6-phosphate [cytoplasm]
   Genes: ADC70_RS04370 and unknown genes

49. L-serine reversible transport via proton symport (SERt2r)
   proton [extracellular] + L-serine [extracellular] ⇌ proton [cytoplasm] + L-serine [cytoplasm]
   Genes: ADC70_RS08325

50. sulfate transport in via proton symport (SO4t2)
   proton [extracellular] + sulfate [extracellular] ⇌ proton [cytoplasm] + sulfate [cytoplasm]

51. spermidine transport via ABC system (SPMDabc), EC 3.6.3.31
   ATP [cytoplasm] + Water [cytoplasm] + Spermidine [extracellular] → ADP [cytoplasm] + proton [cytoplasm] + hydrogenphosphate [cytoplasm] + Spermidine [cytoplasm]
   Genes: ADC70_RS08610 and ADC70_RS08615 and unknown gene and ADC70_RS08620 and unknown gene and (ADC70_RS08605 or ADC70_RS04055) and unknown gene

52. sucrose transport via PEP:Pyr PTS (SUCpts), EC 2.7.1.69
   Phosphoenolpyruvate [cytoplasm] + Sucrose [extracellular] → Pyruvate [cytoplasm] + Sucrose 6-phosphate [cytoplasm]
   Genes: ADC70_RS05640 and ADC70_RS04370 and ADC70_RS05640 and unknown gene

53. thiamine transport via ABC system (THMabc)
   ATP [cytoplasm] + Water [cytoplasm] + Thiamin [extracellular] → ADP [cytoplasm] + proton [cytoplasm] + hydrogenphosphate [cytoplasm] + Thiamin [cytoplasm]
   Genes: ADC70_RS01785 and unknown gene and ADC70_RS01780

54. trehalose transport via PEP:Pyr PTS (TREpts), EC 2.7.1.69
   Phosphoenolpyruvate [cytoplasm] + Trehalose [extracellular] → Pyruvate [cytoplasm] + alpha,alpha-Trehalose 6-phosphate [cytoplasm]
   Genes: unknown gene and ADC70_RS04370 and unknown genes

55. L-tryptophan reversible transport via proton symport (TRPt2r)
   proton [extracellular] + L-tryptophan [extracellular] ⇌ proton [cytoplasm] + L-tryptophan [cytoplasm]

56. L-tyrosine reversible transport via proton symport (TYRt2r)
   proton [extracellular] + L-tyrosine [extracellular] ⇌ proton [cytoplasm] + L-tyrosine [cytoplasm]

57. L-valine transport via ABC system (VALabc)
   ATP [cytoplasm] + Water [cytoplasm] + L-valine [extracellular] → ADP [cytoplasm] + proton [cytoplasm] + hydrogenphosphate [cytoplasm] + L-valine [cytoplasm]
   Genes: ADC70_RS01045 or ADC70_RS01055 or ADC70_RS01050 or ADC70_RS01060

58. zinc transport via ABC system (ZNabc), EC 3.6.3.5
   ATP [cytoplasm] + Water [cytoplasm] + Zinc [extracellular] → ADP [cytoplasm] + proton [cytoplasm] + hydrogenphosphate [cytoplasm] + Zinc [cytoplasm]
   Genes: ADC70_RS00660 and ADC70_RS03855 and ADC70_RS03860

59. Copper transport via ABC system (Cuabc), EC 3.6.3.4
   ATP [cytoplasm] + Cu2+ [extracellular] + Water [cytoplasm] → ADP [cytoplasm] + Cu2+ [cytoplasm] + proton [cytoplasm] + hydrogenphosphate [cytoplasm]
   Genes: ADC70_RS01970 or ADC70_RS05240 or ADC70_RS05235

60. Copper export via ATPase (Cut1), EC 3.6.3, 3.6.3.4
   ATP [cytoplasm] + Cu2+ [cytoplasm] + Water [cytoplasm] → ADP [cytoplasm] + Cu2+ [extracellular] + proton [cytoplasm] + hydrogenphosphate [cytoplasm]
   Genes: ADC70_RS05235 or ADC70_RS05240 or ADC70_RS01970

61. magnesium transport via ABC system (MG2abc), EC 3.6.3.2
   ATP [cytoplasm] + Water [cytoplasm] + magnesium [extracellular] → ADP [cytoplasm] + proton [cytoplasm] + magnesium [cytoplasm] + hydrogenphosphate [cytoplasm]

62. magnesium transport in/out via permease (no H+) (MGt5)
   magnesium [cytoplasm] ⇌ magnesium [extracellular]
   Genes: ADC70_RS00090 or ADC70_RS00870 or ADC70_RS05280